One subsystem of CH8-bin.7 (IdunBurgos/Enrichment_cultures_GEM_analysis), a genome-scale metabolic model of an organism or community that the file does not name: 4 reactions.
The model file names no subsystems; reactions are grouped by the subsystem or pathway that their identifiers have in BiGG, VMH, KEGG or MetaCyc, so a group may be only a fragment of its pathway.

1. Dihydroneopterin aldolase
   Dihydroneopterin → 2 Amino 4 hydroxy 6 hydroxymethyl 7 8 dihydropteridine + Glycolaldehyde  (cytosol)
   MetaNetX MNXR138235

2. Dihydropteroate synthase
   2 Amino 4 hydroxy 6 hydroxymethyl 7 8 dihydropteridine + 4-Aminobenzoate → Dihydropteroate + H2O  (cytosol)
   MetaNetX MNXR142732

3. PABB, EC 2.6.1.85
   Chorismate + Ammonium → 4-amino-4-deoxychorismate + H2O  (cytosol)
   KEGG R05552; MetaNetX MNXR102311

4. 5,6,7,8-Tetrahydrofolate:NAD+ oxidoreductase, EC 1.5.1.3
   Folate + 2 H+ + 2 NADH → 2 NAD+ + 5,6,7,8-Tetrahydrofolate  (cytosol)
   KEGG R00937; MetaNetX MNXR104809

Subsystem: Folate biosynthesis